Arginine and proline metabolism in an organism or community that the file does not name
Subsystem of NP_bin_25_pep (JianfengLiu1/Biohydrogen_GEMs_iMeta), a genome-scale metabolic model of an organism or community that the file does not name. It holds 10 reactions and 5 genes.
The model file names no subsystems; reactions are grouped by the subsystem or pathway that their identifiers have in BiGG, VMH, KEGG or MetaCyc, so a group may be only a fragment of its pathway.

- N2-Acetyl-L-ornithine + H2O → Acetate + Ornithine in the cytosol. Acetylornithine deacetylase (EC 3.5.1.14, 3.5.1.16), encoded by NP_bin_25_GM001668.
- H+ + Ornithine → CO2 + Putrescine in the cytosol. Ornithine Decarboxylase (EC 4.1.1.17), encoded by NP_bin_25_GM000953.
- 2-Oxoglutarate + Putrescine → 4-Aminobutanal + L-Glutamate in the cytosol. Putrescine Transaminase (EC 2.6.1.29, 2.6.1.82), no gene assigned.
- 4-Aminobutanal + H2O + Nicotinamide adenine dinucleotide → 4-Aminobutanoate + 2 H+ + Nicotinamide adenine dinucleotide - reduced in the cytosol. Aminobutyraldehyde dehydrogenase (EC 1.2.1.-, 1.2.1.19, 1.2.1.3), encoded by NP_bin_25_GM000277.
- Acetyl-CoA + L-Glutamate → N-Acetyl-L-glutamate + Coenzyme A + H+ in the cytosol. N-acetylglutamate synthase (EC 2.3.1.1), no gene assigned.
- 2-Oxoglutarate + Ornithine ⇌ L-Glutamate 5-semialdehyde + L-Glutamate in the cytosol. Ornithine transaminase (EC 2.6.1.13), no gene assigned.
- L-Glutamate 5-semialdehyde → 1-Pyrroline-5-carboxylate + H2O + H+ in the cytosol. L-glutamate 5-semialdehyde dehydratase (spontaneous), spontaneous (no gene).
- 1-Pyrroline-5-carboxylate + 2 H2O + Nicotinamide adenine dinucleotide → L-Glutamate + H+ + Nicotinamide adenine dinucleotide - reduced in the cytosol. 1-pyrroline-5-carboxylate dehydrogenase (EC 1.2.1.88, 1.5.1.12), encoded by NP_bin_25_GM000783.
- L-Arginine + H+ → Agmatine + CO2 in the cytosol. Arginine decarboxylase (EC 4.1.1.19), encoded by NP_bin_25_GM000953.
- H2O + Nicotinamide adenine dinucleotide + Succinic semialdehyde → 2 H+ + Nicotinamide adenine dinucleotide - reduced + Succinate in the cytosol. Succinate-semialdehyde dehydrogenase (NAD) (EC 1.2.1.16, 1.2.1.24), encoded by NP_bin_25_GM000736.

Genes: NP_bin_25_GM000277, NP_bin_25_GM001668, NP_bin_25_GM000953, NP_bin_25_GM000783, NP_bin_25_GM000736